L-glutamine biosynthesis I in an organism or community that the file does not name
Subsystem of GCA_051201525.1 (dienerlab/2026_strain_course), a genome-scale metabolic model of an organism or community that the file does not name. It holds 3 reactions and 2 genes.

1. L-Glutamate:ammonia ligase (ADP-forming) (rxn00187_c0), EC 6.3.1.2
   ATP + L-Glutamate + NH3 => Phosphate + H+ + ADP + L-Glutamine  (cytosol)
   Genes: CP170812_1_2173 or CP170812_1_2174

2. glutamine synthetase, putative (rxn31278_c0), EC 6.3.1.2
   ATP + NH3 + Undecaprenyl-diphospho-N-acetylmuramoyl-(N-acetylglucosamine)-L-alanyl-D-glutamyl-L-lysyl-D-alanyl-D-alanine => Phosphate + H+ + ADP + Undecaprenyl-diphospho-N-acetylmuramoyl-(N-acetylglucosamine)-L-alanyl-D-glutaminyl-L-lysyl-D-alanyl-D-alanine  (cytosol)
   Genes: CP170812_1_2173 or CP170812_1_2174

3. glutamine synthetase, putative (rxn31279_c0), EC 6.3.1.2
   ATP + NH3 + Undecaprenyl-diphospho-N-acetylmuramoyl--N-acetylglucosamine-L-ala-D-glu-meso-2-6-diaminopimeloyl-D-ala-D-ala => Phosphate + H+ + ADP + Undecaprenyl-diphospho-N-acetylmuramoyl-(N-acetylglucosamine)-L-alanyl-D-glutaminyl-meso-2,6-diaminopimeloyl-D-alanyl-D-alanine  (cytosol)
   Genes: CP170812_1_2173 or CP170812_1_2174